Valine, leucine and isoleucine degradation in Synechococcus elongatus (strain PCC 7942)
Subsystem of Path2Models BMID000000140884, a genome-scale metabolic model of Synechococcus elongatus (strain PCC 7942). It holds 12 reactions and 8 genes.
The model assigns no subsystems; reactions are grouped by the KEGG pathway of their KEGG reaction, so a group may be only a fragment of its pathway. Arrows are two-way because the pipeline did not curate directions.

reaction | equation | compartment | EC | gene rule | PMID
L-Isoleucine:oxygen oxidoreductase (deaminating) | H2O + L-isoleucine zwitterion + dioxygen <-> NH4(+) + hydrogen peroxide + (S)-3-methyl-2-oxovalerate | intracellular | 1.4.3.2 | Synpcc7942_1029 | -
L-Isoleucine:2-oxoglutarate aminotransferase | 2-oxoglutarate + L-isoleucine zwitterion <-> (S)-3-methyl-2-oxovalerate + L-glutamate | intracellular | 2.6.1.42, 2.6.1.67 | Synpcc7942_1029 | -
R07603 | 2 H(+) + (S)-3-methyl-2-oxovalerate + Thiamine diphosphate <-> CO(2) + 2-Methyl-1-hydroxybutyl-TPP | intracellular | 1.2.4.4 | Synpcc7942_1198 | -
R07604 | H(+) + [Dihydrolipoyllysine-residue (2-methylpropanoyl)transferase] S-(2-methylbutanoyl)dihydrolipoyllysine + Thiamine diphosphate <-> 2-Methyl-1-hydroxybutyl-TPP + Enzyme N6-(lipoyl)lysine | intracellular | 1.2.4.4 | Synpcc7942_1198 | -
enzyme N6-(dihydrolipoyl)lysine:NAD+ oxidoreductase | H(+) + NADH(2-) + Enzyme N6-(lipoyl)lysine <-> dihydrolipoylprotein + NAD(+) | intracellular | 1.8.1.4 | Synpcc7942_1198 or Synpcc7942_0143 or Synpcc7942_1068 or Synpcc7942_1944 | -
(S)-2-methylbutanoyl-CoA:enzyme N6-(dihydrolipoyl)lysine S-(2-methylbutanoyl)transferase | dihydrolipoylprotein + 2-methylbutanoyl-CoA <-> CoA + [Dihydrolipoyllysine-residue (2-methylpropanoyl)transferase] S-(2-methylbutanoyl)dihydrolipoyllysine | intracellular | 2.3.1.168 | Synpcc7942_1198 | -
(S)-Methylmalonate semialdehyde:NAD+ oxidoreductase | H2O + NAD(+) + (S)-methylmalonate semialdehyde <-> 2 H(+) + NADH(2-) + methylmalonate(2-) | intracellular | 1.2.1.3 | Synpcc7942_0489 | -
3-Hydroxy-2-methylpropanoate:NAD+ oxidoreductase | 3-hydroxy-2-isobutyrate + NAD(+) <-> H(+) + NADH(2-) + (S)-methylmalonate semialdehyde | intracellular | 1.1.1.31, 1.1.1.35 | Synpcc7942_1857 | -
L-leucine:NAD+ oxidoreductase (deaminating) | H(+) + NADH(2-) + NH4(+) + 4-methyl-2-oxopentanoate <-> L-leucine zwitterion + H2O + NAD(+) | intracellular | 1.4.1.9 | Synpcc7942_1029 | -
L-Leucine:2-oxoglutarate aminotransferase | 4-methyl-2-oxopentanoate + L-glutamate <-> L-leucine zwitterion + 2-oxoglutarate | intracellular | 2.6.1.42, 2.6.1.6, 2.6.1.67 | Synpcc7942_1029 | -
L-Valine:2-oxoglutarate aminotransferase | 3-methyl-2-oxobutanoate + L-glutamate <-> L-valine zwitterion + 2-oxoglutarate | intracellular | 2.6.1.42, 2.6.1.6 | Synpcc7942_1029 or Synpcc7942_2258 | -
L-Valine:NAD+ oxidoreductase(deaminating) | H(+) + NADH(2-) + NH4(+) + 3-methyl-2-oxobutanoate <-> L-valine zwitterion + H2O + NAD(+) | intracellular | 1.4.1.23, 1.4.1.9 | Synpcc7942_1029 or Synpcc7942_2258 | -